SRR9275390.asm1 (Gibbons-Lab/2021_microbiome_course_data): Purine metabolism (De novo)
Organism: an organism or community that the file does not name
3 reactions and 4 genes.
The model file names no subsystems; reactions are grouped by the subsystem or pathway that their identifiers have in BiGG, VMH, KEGG or MetaCyc, so a group may be only a fragment of its pathway.

1. Phosphoribosylamine---glycine ligase (PPRGL), EC 6.3.4.13
   ATP + Glycine + 5-Phospho-beta-D-ribosylamine <-> ADP + N1-(5-Phospho-D-ribosyl)glycinamide + H+ + Phosphate  (cytosol)
   Genes: k141_39_96

2. Phosphoribosylformylglycinamidine cyclo-ligase (PRFGCL), EC 6.3.3.1
   ATP + 2-(Formamido)-N1-(5-phospho-D-ribosyl)acetamidine -> ADP + 5-amino-1-(5-phospho-D-ribosyl)imidazole + Phosphate + H+  (cytosol)
   Genes: k141_39_97

3. Phosphoribosylaminoimidazole carboxylase  ATP dependent (AIRC1)
   5-amino-1-(5-phospho-D-ribosyl)imidazole + ATP + CO2 + H2O -> 5-amino-1-(5-phospho-D-ribosyl)imidazole-4-carboxylate + ADP + 2 H+ + Phosphate  (cytosol)
   Genes: k141_39_89 and k141_39_90